One subsystem of BC05_46 (blhansen/GEM_method_review), a genome-scale metabolic model of an organism or community that the file does not name: 3 reactions and 2 genes.
The model file names no subsystems; reactions are grouped by the subsystem or pathway that their identifiers have in BiGG, VMH, KEGG or MetaCyc, so a group may be only a fragment of its pathway.

1. pyrroline-5-carboxylate reductase (m), EC 1.5.1.2
   1-pyrroline-5-carboxylate + 2 H+ + NADPH(4-) => NADP(3-) + L-proline  (mitochondrion)
   Genes: HGNC:9721

2. proline oxidase (NAD), mitochondrial, EC 1.5.1.2, 1.5.99.8
   NAD(1-) + L-proline => 1-pyrroline-5-carboxylate + 2 H+ + NADH(2-)  (mitochondrion)

3. Proline dehydrogenase (m), EC 1.5.-.-, 1.5.99.8
   FAD + L-proline => 1-pyrroline-5-carboxylate + FADH2(2-) + H+  (mitochondrion)
   Genes: HGNC:9453

Subsystem: Arginine and proline metabolism